One subsystem of ecModel (SysBioChalmers/EnzymeConstrained_humanModels), a genome-scale metabolic model of Homo sapiens: 9 reactions and 5 genes.

1. (No1)
   3-sulfinoalanine [cytosol] + AKG [cytosol] + H+ [cytosol] + 8.6266e-07 prot_P17174 [extracellular] => 3-sulfinylpyruvic acid [cytosol] + glutamate [cytosol]
   Genes: GOT1

2. (No1)
   SAM [cytosol] + THF [cytosol] + 5.008e-05 prot_P50135 [extracellular] => 5-methyl-THF [cytosol] + SAH [cytosol]
   Genes: HNMT

3. (arm)
   H2O + PAP => pmet_HMR_4084  (cytosol)
   Genes: BPNT2 or BPNT1

4. (No1)
   pmet_HMR_4084 [cytosol] + 1.712e-05 prot_Q9NX62 [extracellular] => AMP [cytosol] + Pi [cytosol]
   Genes: BPNT2

5. (No2)
   pmet_HMR_4084 [cytosol] + 2.5253e-05 prot_O95861 [extracellular] => AMP [cytosol] + Pi [cytosol]
   Genes: BPNT1

6. (arm)
   H2O + PAPS => pmet_HMR_4187  (cytosol)
   Genes: BPNT2 or BPNT1

7. (No1)
   1.712e-05 prot_Q9NX62 [extracellular] + pmet_HMR_4187 [cytosol] => adenylyl sulfate [cytosol] + Pi [cytosol]
   Genes: BPNT2

8. (No2)
   2.5253e-05 prot_O95861 [extracellular] + pmet_HMR_4187 [cytosol] => adenylyl sulfate [cytosol] + Pi [cytosol]
   Genes: BPNT1

9. (No1)
   dimethylglycine [cytosol] + H+ [cytosol] + SAH [cytosol] + 0.0042735 prot_Q9UL12 [extracellular] => SAM [cytosol] + sarcosine [cytosol]
   Genes: SARDH

Subsystem: Sulfur metabolism